28135.5 (emmamglass/ProbioticsAndWomensHealth): Nitrotoluene degradation
Organism: Segatella oris
3 reactions and 1 gene.
The model file names no subsystems; reactions are grouped by the subsystem or pathway that their identifiers have in BiGG, VMH, KEGG or MetaCyc, so a group may be only a fragment of its pathway.
Identifiers like aro:B0909_15135 are KEGG genes, often of other species, which seem to stand in for this genome's matching genes.

reaction | equation | compartment | EC | gene rule | PMID
rxn07804_c: rxn07804 | Trinitrotoluene + 2 NADPH + 2 H+ <=> 4-Hydroxylamino-2,6-dinitrotoluene + H2O + 2 NADP | cytosol | 1.-.-.- | aro:B0909_15135 | -
rxn07807_c: rxn07807 | 2 NADH + 2 H+ + Trinitrotoluene <=> H2O + 2 NAD + 4-Hydroxylamino-2,6-dinitrotoluene | cytosol | 1.-.-.- | aro:B0909_15135 | -
rxn07832_c: rxn07832 | 2 NADH + 2 H+ + Trinitrotoluene <=> 2-Hydroxylamino-4,6-dinitrotoluene + H2O + 2 NAD | cytosol | 1.-.-.- | aro:B0909_15135 | -